Alanine and Aspartate Metabolism in Escherichia coli str. K-12 substr. MG1655
Subsystem of iML1515_TFA (SchubertP/DeleteriousGenes), a genome-scale metabolic model of Escherichia coli str. K-12 substr. MG1655. It holds 12 reactions and 13 genes.
The model file names no subsystems; reactions are grouped by the subsystem or pathway that their identifiers have in BiGG, VMH, KEGG or MetaCyc, so a group may be only a fragment of its pathway.

1. L-asparaginase, EC 3.5.1.1, 3.5.1.38, 3.5.5.4
   L-Asparagine [periplasm] + H2O [periplasm] => L-Aspartate [periplasm] + Ammonium [periplasm] + flux forward coupling for R_ASNNpp [cytosol]
   Genes: ansB

2. Alanine racemase, EC 5.1.1.1
   L-Alanine => D-Alanine + flux forward coupling for R_ALAR  (cytosol)
   Genes: dadX or alr

3. D-Amino acid dehydrogenase, EC 1.4.99.1
   D-Alanine + Flavin adenine dinucleotide oxidized + H2O => Flavin adenine dinucleotide reduced + Ammonium + Pyruvate + flux forward coupling for R_DAAD  (cytosol)
   Genes: dadA

4. L-alanine transaminase (rev), EC 2.6.1.2
   L-Glutamate + Pyruvate => 2-Oxoglutarate + L-Alanine + flux reverse coupling for R_ALATA_L  (cytosol)
   Genes: alaA or alaC

5. L-alanine transaminase, EC 2.6.1.2
   2-Oxoglutarate + L-Alanine => L-Glutamate + Pyruvate + flux forward coupling for R_ALATA_L  (cytosol)
   Genes: alaA or alaC

6. Aspartate transaminase (rev), EC 2.6.1.1
   L-Glutamate + Oxaloacetate => 2-Oxoglutarate + L-Aspartate + flux reverse coupling for R_ASPTA  (cytosol)
   Genes: aspC or tyrB

7. Aspartate transaminase, EC 2.6.1.1
   2-Oxoglutarate + L-Aspartate => L-Glutamate + Oxaloacetate + flux forward coupling for R_ASPTA  (cytosol)
   Genes: aspC or tyrB

8. L-aspartase, EC 4.3.1.1
   L-Aspartate => Fumarate + Ammonium + flux forward coupling for R_ASPT  (cytosol)
   Genes: aspA

9. Asparagine synthetase, EC 6.3.1.1, 6.3.5.4
   L-Aspartate + ATP + Ammonium => AMP + L-Asparagine + H+ + Diphosphate + flux forward coupling for R_ASNS2  (cytosol)
   Genes: asnA or asnB

10. L-asparaginase, EC 3.5.1.1, 3.5.1.38, 3.5.5.4
   L-Asparagine + H2O => L-Aspartate + Ammonium + flux forward coupling for R_ASNN  (cytosol)
   Genes: ansA or iaaA

11. Asparagine synthase (glutamine-hydrolysing), EC 6.3.5.4
   L-Aspartate + ATP + L-Glutamine + H2O => AMP + L-Asparagine + L-Glutamate + H+ + Diphosphate + flux forward coupling for R_ASNS1  (cytosol)
   Genes: asnB

12. Alanine racemase (rev), EC 5.1.1.1
   D-Alanine => L-Alanine + flux reverse coupling for R_ALAR  (cytosol)
   Genes: dadX or alr

Genes: dadX, alr, alaA, alaC, aspC, tyrB, aspA, ansA, iaaA, asnA, asnB, ansB, dadA